Transport, Inner Membrane in an organism or community that the file does not name (part 2 of 2)
Subsystem of SRR9206473.asm1 (Gibbons-Lab/2021_microbiome_course_data), a genome-scale metabolic model of an organism or community that the file does not name. It holds 211 reactions and 71 genes.
The model file names no subsystems; reactions are grouped by the subsystem or pathway that their identifiers have in BiGG, VMH, KEGG or MetaCyc, so a group may be only a fragment of its pathway.

- H+ [periplasm] + Magnesium [periplasm] => H+ [cytosol] + Magnesium [cytosol]. Magnesium transport in via proton symport (periplasm), encoded by k141_3222_54.
- M-Xylene [periplasm] <=> M-Xylene [cytosol]. Passive diffusion, no gene assigned.
- H+ [periplasm] + Ammonium [cytosol] => H+ [cytosol] + Ammonium [periplasm]. Ammonia transport out via proton antiport, encoded by k141_2409_14.
- ATP [cytosol] + H2O [cytosol] + Nitrate [periplasm] => ADP [cytosol] + H+ [cytosol] + Nitrate [cytosol] + Phosphate [cytosol]. Nitrate transport via ABC system (periplasm) (EC 3.6.3.26), encoded by k141_2783_38 or k141_2815_25.
- ATP [cytosol] + H2O [cytosol] + Ornithine [periplasm] => ADP [cytosol] + H+ [cytosol] + Ornithine [cytosol] + Phosphate [cytosol]. Ornithine transport via ABC system (periplasm) (EC 3.6.3.21), encoded by k141_3493_33.
- ATP [cytosol] + H2O [cytosol] + 1,2-didodecanoyl-sn-glycerol 3-phosphate [cytosol] => ADP [cytosol] + H+ [cytosol] + 1,2-didodecanoyl-sn-glycerol 3-phosphate [periplasm] + Phosphate [cytosol]. Phosphatidate transport via ABC system (n-C12:0, periplasm), encoded by k141_3493_1.
- ATP [cytosol] + H2O [cytosol] + 1,2-ditetradecanoyl-sn-glycerol 3-phosphate [cytosol] => ADP [cytosol] + H+ [cytosol] + 1,2-ditetradecanoyl-sn-glycerol 3-phosphate [periplasm] + Phosphate [cytosol]. Phosphatidate transport via ABC system (n-C14:0, periplasm), encoded by k141_3493_1.
- ATP [cytosol] + H2O [cytosol] + 1,2-ditetradec-7-enoyl-sn-glycerol 3-phosphate [cytosol] => ADP [cytosol] + H+ [cytosol] + 1,2-ditetradec-7-enoyl-sn-glycerol 3-phosphate [periplasm] + Phosphate [cytosol]. Phosphatidate transport via ABC system (n-C14:1, periplasm), encoded by k141_3493_1.
- ATP [cytosol] + H2O [cytosol] + 1,2-dihexadecanoyl-sn-glycerol 3-phosphate [cytosol] => ADP [cytosol] + H+ [cytosol] + 1,2-dihexadecanoyl-sn-glycerol 3-phosphate [periplasm] + Phosphate [cytosol]. Phosphatidate transport via ABC system (n-C16:0, periplasm), encoded by k141_3493_1.
- ATP [cytosol] + H2O [cytosol] + 1,2-dihexadec-9-enoyl-sn-glycerol 3-phosphate [cytosol] => ADP [cytosol] + H+ [cytosol] + 1,2-dihexadec-9-enoyl-sn-glycerol 3-phosphate [periplasm] + Phosphate [cytosol]. Phosphatidate transport via ABC system (n-C16:1, periplasm), encoded by k141_3493_1.
- ATP [cytosol] + H2O [cytosol] + 1,2-dioctadecanoyl-sn-glycerol 3-phosphate [cytosol] => ADP [cytosol] + H+ [cytosol] + 1,2-dioctadecanoyl-sn-glycerol 3-phosphate [periplasm] + Phosphate [cytosol]. Phosphatidate transport via ABC system (n-C18:0, periplasm), encoded by k141_3493_1.
- ATP [cytosol] + H2O [cytosol] + 1,2-dioctadec-11-enoyl-sn-glycerol 3-phosphate [cytosol] => ADP [cytosol] + H+ [cytosol] + 1,2-dioctadec-11-enoyl-sn-glycerol 3-phosphate [periplasm] + Phosphate [cytosol]. Phosphatidate transport via ABC system (n-C18:1, periplasm), encoded by k141_3493_1.
- ATP [cytosol] + H2O [cytosol] + Phosphatidylethanolamine (didodecanoyl, n-C12:0) [cytosol] => ADP [cytosol] + H+ [cytosol] + Phosphatidylethanolamine (didodecanoyl, n-C12:0) [periplasm] + Phosphate [cytosol]. Phosphatidylethanolamine transport via ABC system (n-C12:0, periplasm), encoded by k141_3493_1.
- ATP [cytosol] + H2O [cytosol] + Phosphatidylethanolamine (ditetradecanoyl, n-C14:0) [cytosol] => ADP [cytosol] + H+ [cytosol] + Phosphatidylethanolamine (ditetradecanoyl, n-C14:0) [periplasm] + Phosphate [cytosol]. Phosphatidylethanolamine transport via ABC system (n-C14:0, periplasm), encoded by k141_3493_1.
- ATP [cytosol] + H2O [cytosol] + Phosphatidylethanolamine (ditetradec-7-enoyl, n-C14:1) [cytosol] => ADP [cytosol] + H+ [cytosol] + Phosphatidylethanolamine (ditetradec-7-enoyl, n-C14:1) [periplasm] + Phosphate [cytosol]. Phosphatidylethanolamine transport via ABC system (n-C14:1, periplasm), encoded by k141_3493_1.
- ATP [cytosol] + H2O [cytosol] + Phosphatidylethanolamine (dihexadec-9enoyl, n-C16:1) [cytosol] => ADP [cytosol] + H+ [cytosol] + Phosphatidylethanolamine (dihexadec-9enoyl, n-C16:1) [periplasm] + Phosphate [cytosol]. Phosphatidylethanolamine transport via ABC system (n-C16:1, periplasm), encoded by k141_3493_1.
- ATP [cytosol] + H2O [cytosol] + Phosphatidylethanolamine (dioctadecanoyl, n-C18:0) [cytosol] => ADP [cytosol] + H+ [cytosol] + Phosphatidylethanolamine (dioctadecanoyl, n-C18:0) [periplasm] + Phosphate [cytosol]. Phosphatidylethanolamine transport via ABC system (n-C18:0, periplasm), encoded by k141_3493_1.
- ATP [cytosol] + H2O [cytosol] + Phosphatidylethanolamine (dioctadec-11-enoyl, n-C18:1) [cytosol] => ADP [cytosol] + H+ [cytosol] + Phosphatidylethanolamine (dioctadec-11-enoyl, n-C18:1) [periplasm] + Phosphate [cytosol]. Phosphatidylethanolamine transport via ABC system (n-C18:1, periplasm), encoded by k141_3493_1.
- ATP [cytosol] + H2O [cytosol] + Phosphatidylglycerol (didodecanoyl, n-C12:0) [cytosol] => ADP [cytosol] + H+ [cytosol] + Phosphatidylglycerol (didodecanoyl, n-C12:0) [periplasm] + Phosphate [cytosol]. Phosphatidylglycerol transport via ABC system (n-C12:0, periplasm), encoded by k141_3493_1.
- ATP [cytosol] + H2O [cytosol] + Phosphatidylglycerol (ditetradecanoyl, n-C14:0) [cytosol] => ADP [cytosol] + H+ [cytosol] + Phosphatidylglycerol (ditetradecanoyl, n-C14:0) [periplasm] + Phosphate [cytosol]. Phosphatidylglycerol transport via ABC system (n-C14:0, periplasm), encoded by k141_3493_1.
- ATP [cytosol] + H2O [cytosol] + Phosphatidylglycerol (ditetradec-7-enoyl, n-C14:1) [cytosol] => ADP [cytosol] + H+ [cytosol] + Phosphatidylglycerol (ditetradec-7-enoyl, n-C14:1) [periplasm] + Phosphate [cytosol]. Phosphatidylglycerol transport via ABC system (n-C14:1, periplasm), encoded by k141_3493_1.
- ATP [cytosol] + H2O [cytosol] + Phosphatidylglycerol (dihexadecanoyl, n-C16:0) [cytosol] => ADP [cytosol] + H+ [cytosol] + Phosphatidylglycerol (dihexadecanoyl, n-C16:0) [periplasm] + Phosphate [cytosol]. Phosphatidylglycerol transport via ABC system (n-C16:0, periplasm), encoded by k141_3493_1.
- ATP [cytosol] + H2O [cytosol] + Phosphatidylglycerol (dihexadec-9-enoyl, n-C16:1) [cytosol] => ADP [cytosol] + H+ [cytosol] + Phosphatidylglycerol (dihexadec-9-enoyl, n-C16:1) [periplasm] + Phosphate [cytosol]. Phosphatidylglycerol transport via ABC system (n-C16:1, periplasm), encoded by k141_3493_1.
- ATP [cytosol] + H2O [cytosol] + Phosphatidylglycerol (dioctadecanoyl, n-C18:0) [cytosol] => ADP [cytosol] + H+ [cytosol] + Phosphatidylglycerol (dioctadecanoyl, n-C18:0) [periplasm] + Phosphate [cytosol]. Phosphatidylglycerol transport via ABC system (n-C18:0, periplasm), encoded by k141_3493_1.
- ATP [cytosol] + H2O [cytosol] + Phosphatidylglycerol (dioctadec-11-enoyl, n-C18:1) [cytosol] => ADP [cytosol] + H+ [cytosol] + Phosphatidylglycerol (dioctadec-11-enoyl, n-C18:1) [periplasm] + Phosphate [cytosol]. Phosphatidylglycerol transport via ABC system (n-C18:1, periplasm), encoded by k141_3493_1.
- ATP [cytosol] + H2O [cytosol] + Phosphatidylglycerophosphate (didodecanoyl, n-C12:0) [cytosol] => ADP [cytosol] + H+ [cytosol] + Phosphatidylglycerophosphate (didodecanoyl, n-C12:0) [periplasm] + Phosphate [cytosol]. Phosphatidylglycerophosphate transport via ABC system (n-C12:0, periplasm), encoded by k141_3493_1.
- ATP [cytosol] + H2O [cytosol] + Phosphatidylglycerophosphate (ditetradecanoyl, n-C14:0) [cytosol] => ADP [cytosol] + H+ [cytosol] + Phosphatidylglycerophosphate (ditetradecanoyl, n-C14:0) [periplasm] + Phosphate [cytosol]. Phosphatidylglycerophosphate transport via ABC system (n-C14:0, periplasm), encoded by k141_3493_1.
- ATP [cytosol] + H2O [cytosol] + Phosphatidylglycerophosphate (ditetradec-7-enoyl, n-C14:1) [cytosol] => ADP [cytosol] + H+ [cytosol] + Phosphatidylglycerophosphate (ditetradec-7-enoyl, n-C14:1) [periplasm] + Phosphate [cytosol]. Phosphatidylglycerophosphate transport via ABC system (n-C14:1, periplasm), encoded by k141_3493_1.
- ATP [cytosol] + H2O [cytosol] + Phosphatidylglycerophosphate (dihexadecanoyl, n-C16:0) [cytosol] => ADP [cytosol] + H+ [cytosol] + Phosphatidylglycerophosphate (dihexadecanoyl, n-C16:0) [periplasm] + Phosphate [cytosol]. Phosphatidylglycerophosphate transport via ABC system (n-C16:0, periplasm), encoded by k141_3493_1.
- ATP [cytosol] + H2O [cytosol] + Phosphatidylglycerophosphate (dihexadec-9-enoyl, n-C16:1) [cytosol] => ADP [cytosol] + H+ [cytosol] + Phosphatidylglycerophosphate (dihexadec-9-enoyl, n-C16:1) [periplasm] + Phosphate [cytosol]. Phosphatidylglycerophosphate transport via ABC system (n-C16:1, periplasm), encoded by k141_3493_1.
- ATP [cytosol] + H2O [cytosol] + Phosphatidylglycerophosphate (dioctadecanoyl, n-C18:0) [cytosol] => ADP [cytosol] + H+ [cytosol] + Phosphatidylglycerophosphate (dioctadecanoyl, n-C18:0) [periplasm] + Phosphate [cytosol]. Phosphatidylglycerophosphate transport via ABC system (n-C18:0, periplasm), encoded by k141_3493_1.
- ATP [cytosol] + H2O [cytosol] + Phosphatidylglycerophosphate (dioctadec-11-enoyl, n-C18:1) [cytosol] => ADP [cytosol] + H+ [cytosol] + Phosphatidylglycerophosphate (dioctadec-11-enoyl, n-C18:1) [periplasm] + Phosphate [cytosol]. Phosphatidylglycerophosphate transport via ABC system (n-C18:1, periplasm), encoded by k141_3493_1.
- 3 Sodium [periplasm] + Phosphate [periplasm] => 3 Sodium [cytosol] + Phosphate [cytosol]. Phosphate transport in via three Na+ symporter (periplasm), encoded by k141_716_44.
- H2O [cytosol] + Diphosphate [cytosol] => H+ [periplasm] + 2 Phosphate [cytosol]. Inorganic diphosphatase (one proton translocation) (periplasm) (EC 3.6.1.1), encoded by k141_3493_37.
- ATP [cytosol] + H2O [cytosol] + L-Prolinylglycine [periplasm] => ADP [cytosol] + H+ [cytosol] + Phosphate [cytosol] + L-Prolinylglycine [cytosol]. L-Prolinylglycine (Pro-Gly) transport via ABC system (periplasm), encoded by k141_2815_25.
- ATP [cytosol] + H2O [cytosol] + L-Proline [periplasm] => ADP [cytosol] + H+ [cytosol] + Phosphate [cytosol] + L-Proline [cytosol]. L-proline transport via ABC system (periplasm), encoded by k141_2608_24 or k141_3576_33 or k141_716_66 or (k141_2608_23 and k141_2608_24).
- ATP [cytosol] + H2O [cytosol] + Putrescine [periplasm] => ADP [cytosol] + H+ [cytosol] + Phosphate [cytosol] + Putrescine [cytosol]. Putrescine transport via ABC system (periplasm) (EC 3.6.3.31), encoded by k141_1568_35 or k141_1568_37 or (k141_1568_35 and k141_1568_36) or (k141_1568_35 and k141_1568_37) or (k141_1568_36 and k141_1568_37) or (k141_1568_37 and k141_2783_38) or (k141_1568_35 and k141_1568_36 and k141_1568_37) or (k141_1568_36 and k141_1568_37 and k141_2783_38).
- P-methyltoluene [periplasm] => P-methyltoluene [cytosol]. P methyltoluene passive diffusion, no gene assigned.
- 3 hydroxyheptanoic acid [periplasm] <=> 3 hydroxyheptanoic acid [cytosol]. R 3 Hydroxy acid transport diffusion C70   periplasm, no gene assigned.
- 3 Hydroxy 5 phenylpentanoic acic [periplasm] <=> 3 Hydroxy 5 phenylpentanoic acic [cytosol]. R 3 Hydroxyphenyl acid transport diffusion C50   periplasm, no gene assigned.
- 3 Hydroxy 6 phenylhexanoic acid [periplasm] <=> 3 Hydroxy 6 phenylhexanoic acid [cytosol]. R 3 Hydroxyphenyl acid transport diffusion C60   periplasm, no gene assigned.
- 3 Hydroxy 7 phenylheptanoic acid [periplasm] <=> 3 Hydroxy 7 phenylheptanoic acid [cytosol]. R 3 Hydroxyphenyl acid transport diffusion C70   periplasm, no gene assigned.
- 3 Hydroxy 8 phenyloctanoic acid [periplasm] <=> 3 Hydroxy 8 phenyloctanoic acid [cytosol]. R 3 Hydroxyphenyl acid transport diffusion C80   periplasm, no gene assigned.
- ATP [cytosol] + H2O [cytosol] + D-Ribose [periplasm] => ADP [cytosol] + H+ [cytosol] + Phosphate [cytosol] + D-Ribose [cytosol]. D-ribose transport via ABC system (periplasm) (EC 3.6.3.17), encoded by k141_4086_50 or k141_4287_30.
- H+ [periplasm] + L-Rhamnose [periplasm] => H+ [cytosol] + L-Rhamnose [cytosol]. L-rhamnose transport via proton symport (periplasm), encoded by k141_905_5.
- ATP [cytosol] + H2O [cytosol] + Salmochelin-S4 [cytosol] => ADP [cytosol] + H+ [cytosol] + Phosphate [cytosol] + Salmochelin-S4 [periplasm]. Salmochelin S4 transport via ABC system periplasm, encoded by k141_3493_1.
- ATP [cytosol] + H2O [cytosol] + Sulfite [periplasm] => ADP [cytosol] + H+ [cytosol] + Phosphate [cytosol] + Sulfite [cytosol]. Sulfite transport via ABC system (periplasm), encoded by k141_2783_38 or k141_3440_8.
- Sodium [periplasm] + Sulfate [periplasm] => Sodium [cytosol] + Sulfate [cytosol]. Sulfate transport via sodium symport, encoded by k141_4287_55.
- Phosphoenolpyruvate [cytosol] + Sucrose [periplasm] => Pyruvate [cytosol] + Sucrose 6-phosphate [cytosol]. Sucrose transport via PEP:Pyr  (periplasm), encoded by k141_1368_92.
- 3 H+ [periplasm] + D-tartrate [periplasm] => 3 H+ [cytosol] + D-tartrate [cytosol]. D-tartrate transport via proton symport (3 H) (periplasm), encoded by k141_62_38.
- H+ [periplasm] + Thymidine [periplasm] => H+ [cytosol] + Thymidine [cytosol]. Thymidine transport in via proton symport (periplasm), encoded by k141_3424_48.
- ATP [cytosol] + H2O [cytosol] + L-Threonine [periplasm] => ADP [cytosol] + H+ [cytosol] + Phosphate [cytosol] + L-Threonine [cytosol]. L-threonine transport via ABC system (periplasm), encoded by k141_3440_6.
- 2 4 6 Trinitrotoluene [periplasm] => 2 4 6 Trinitrotoluene [cytosol]. Trinitrotoluene transport via diffusion  periplasm to cytosol  irreversible, no gene assigned.
- Toluene [periplasm] => Toluene [cytosol]. Toluene transport via diffusion, no gene assigned.
- Phosphoenolpyruvate [cytosol] + Trehalose [periplasm] => Pyruvate [cytosol] + Alpha,alpha'-Trehalose 6-phosphate [cytosol]. Trehalose transport via PEP:Pyr PTS (periplasm) (EC 2.7.1.69), encoded by k141_1368_92.
- H+ [periplasm] + Tetracycline [periplasm] => H+ [cytosol] + Tetracycline [cytosol]. Tetracycline transport, no gene assigned.
- H+ [periplasm] + Uracil [periplasm] => H+ [cytosol] + Uracil [cytosol]. Uracil transport in via proton symport (periplasm), encoded by k141_2835_31.
- Urea [periplasm] <=> Urea [cytosol]. Urea transport via facilitate diffusion (periplasm), encoded by k141_1599_45 or k141_3222_84.
- H+ [periplasm] + Uridine [periplasm] => H+ [cytosol] + Uridine [cytosol]. Uridine transport in via proton symport (periplasm), encoded by k141_3424_48.
- ATP [cytosol] + H2O [cytosol] + L-Valine [periplasm] => ADP [cytosol] + H+ [cytosol] + Phosphate [cytosol] + L-Valine [cytosol]. L-valine transport via ABC system (periplasm), encoded by k141_3440_6 or k141_716_66 or (k141_3440_6 and k141_3576_33).
- H+ [periplasm] + Xanthine [periplasm] => H+ [cytosol] + Xanthine [cytosol]. Xanthine transport in via proton symport (periplasm), encoded by k141_2835_31.
- H+ [periplasm] + Xanthosine [periplasm] => H+ [cytosol] + Xanthosine [cytosol]. Xanthosine transport via proton symport (periplasm), encoded by k141_3424_48.
- H+ [periplasm] + D-Xylose [periplasm] => H+ [cytosol] + D-Xylose [cytosol]. D-xylose transport in via proton symport (periplasm), encoded by k141_1838_184 or k141_2527_6.
- ATP [cytosol] + H2O [cytosol] + (2R,4S)-2-methyl-2,3,3,4-tetrahydroxytetrahydrofuran [periplasm] => ADP [cytosol] + H+ [cytosol] + (2R,4S)-2-methyl-2,3,3,4-tetrahydroxytetrahydrofuran [cytosol] + Phosphate [cytosol]. Autoinducer-2 ABC transporter, encoded by k141_4287_30.
- (2R,4S)-2-methyl-2,3,3,4-tetrahydroxytetrahydrofuran [cytosol] => (2R,4S)-2-methyl-2,3,3,4-tetrahydroxytetrahydrofuran [periplasm]. Quorum signal AI-2 exporter, no gene assigned.
- L-Arabinose [periplasm] + H+ [periplasm] => L-Arabinose [cytosol] + H+ [cytosol]. L-arabinose transport via proton symport (periplasm), encoded by k141_1838_184.
- L-Arabinose [cytosol] + H+ [periplasm] => L-Arabinose [periplasm] + H+ [cytosol]. L-arabinose transport via proton antiport (periplasm), encoded by k141_1473_17.
- Cadmium [cytosol] + H+ [periplasm] + Potassium [periplasm] => Cadmium [periplasm] + H+ [cytosol] + Potassium [cytosol]. Cadmium (Cd+2) transport out via proton antiport (periplasm), encoded by k141_1218_180 or (k141_1218_180 and k141_1218_181).
- Potassium [cytosol] + Ammonium [periplasm] => Potassium [periplasm] + Ammonium [cytosol]. Ammonium transport out via K+ antiport (periplasm), encoded by k141_4287_50.
- Co2+ [cytosol] + H+ [periplasm] + Potassium [periplasm] => Co2+ [periplasm] + H+ [cytosol] + Potassium [cytosol]. Cobalt transport out via proton antiporter (periplasm), encoded by k141_1218_180 or (k141_1218_180 and k141_1218_181).
- Fe2+ [cytosol] + H+ [periplasm] + Potassium [periplasm] => Fe2+ [periplasm] + H+ [cytosol] + Potassium [cytosol]. Iron(II) transport out via antiport (periplasm), encoded by k141_1218_180 or (k141_1218_180 and k141_1218_181).
- Fe2+ [periplasm] + GTP [cytosol] + H2O [cytosol] => Fe2+ [cytosol] + GDP [cytosol] + H+ [cytosol] + Phosphate [cytosol]. Iron (II) transport via ABC system (GTP) (periplasm), encoded by k141_2923_5.
- ATP [cytosol] + H2O [cytosol] + Potassium [periplasm] => ADP [cytosol] + H+ [periplasm] + Potassium [cytosol] + Phosphate [cytosol]. H+/K+ gastric/non-gastric P-ATPase and ABC ATPase (periplasm) (EC 3.6.3.10, 3.6.3.12), encoded by k141_2786_4 and k141_3222_108 and k141_3222_110.
- H+ [periplasm] + Potassium [periplasm] + Nickel [cytosol] => H+ [cytosol] + Potassium [cytosol] + Nickel [periplasm]. Nickel transport out via antiport (periplasm), encoded by k141_1218_180 or (k141_1218_180 and k141_1218_181).
- H+ [periplasm] + Potassium [periplasm] + Zinc [cytosol] => H+ [cytosol] + Potassium [cytosol] + Zinc [periplasm]. Zinc transport out via antiport (periplasm), encoded by k141_1218_180 or (k141_1218_180 and k141_1218_181).
- ATP [cytosol] + D-Carnitine [periplasm] + H2O [cytosol] => ADP [cytosol] + D-Carnitine [cytosol] + H+ [cytosol] + Phosphate [cytosol]. D-carnitine transport via ABC system (periplasm), encoded by k141_2608_23 and k141_2608_24.
- D-Carnitine [cytosol] + L-Carnitine [periplasm] => D-Carnitine [periplasm] + L-Carnitine [cytosol]. L-carnitine/D-carnitine antiporter (periplasm), no gene assigned.
- ATP [cytosol] + Chromate [periplasm] + H2O [cytosol] => ADP [cytosol] + Chromate [cytosol] + H+ [cytosol] + Phosphate [cytosol]. Chromate transport via ABC system (periplasm), encoded by k141_2783_38 or k141_3440_8.
- Chromate [cytosol] + H+ [periplasm] => Chromate [periplasm] + H+ [cytosol]. Chromate transport out via proton antiport (cytoplasm to periplasm), encoded by k141_2608_12.
- ATP [cytosol] + L-Cysteine [cytosol] + H2O [cytosol] => ADP [cytosol] + L-Cysteine [periplasm] + H+ [cytosol] + Phosphate [cytosol]. L-cysteine export via ABC system (cytoplasm to periplasm) (EC 3.6.3.21), encoded by k141_1838_96 or k141_1838_98 or k141_3493_1.
- ATP [cytosol] + L-Cysteine [periplasm] + H2O [cytosol] => ADP [cytosol] + L-Cysteine [cytosol] + H+ [cytosol] + Phosphate [cytosol]. L-cysteine uptake via ABC system (periplasm) (EC 3.6.3.21), encoded by k141_3440_8 or k141_3493_33.
- D Arabinose [periplasm] + H+ [periplasm] => D Arabinose [cytosol] + H+ [cytosol]. D-arabinose transport via proton symport (periplasm), encoded by k141_1838_184.
- D Arabinose [cytosol] + H+ [periplasm] => D Arabinose [periplasm] + H+ [cytosol]. D-arabinose transport via proton antiport (periplasm), encoded by k141_1473_17.
- ATP [cytosol] + Glycine betaine [periplasm] + H2O [cytosol] => ADP [cytosol] + Glycine betaine [cytosol] + H+ [cytosol] + Phosphate [cytosol]. Glycine betaine transport via ABC system (periplasm), encoded by k141_2608_24 or (k141_2608_23 and k141_2608_24) or (k141_2608_22 and k141_2608_23 and k141_2608_24).
- Glycine betaine [cytosol] + H+ [periplasm] => Glycine betaine [periplasm] + H+ [cytosol]. Glycine betaine transport via proton antiport (periplasm), no gene assigned.
- ATP [cytosol] + H2O [cytosol] + L-Lysine [periplasm] => ADP [cytosol] + H+ [cytosol] + L-Lysine [cytosol] + Phosphate [cytosol]. L-lysine transport via ABC system (periplasm) (EC 3.6.3.21), encoded by k141_3471_24 or k141_3493_33 or k141_716_66.
- H+ [periplasm] + L-Lysine [cytosol] => H+ [cytosol] + L-Lysine [periplasm]. L-lysine transport out via proton antiport (cytoplasm to periplasm), encoded by k141_3426_62.
- H+ [periplasm] + Melibiose [periplasm] => H+ [cytosol] + Melibiose [cytosol]. Melibiose transport in via symport (periplasm), encoded by k141_4086_53.
- H+ [periplasm] + Melibiose [cytosol] => H+ [cytosol] + Melibiose [periplasm]. Melibiose transport in via antiport (periplasm), encoded by k141_1473_17.
- Manganese [cytosol] => Manganese [periplasm]. Manganese transport in via permease (no H+), encoded by k141_4086_27.
- H+ [periplasm] + Manganese [periplasm] => H+ [cytosol] + Manganese [cytosol]. Manganese (Mn+2) transport in via proton symport (periplasm), encoded by k141_1368_42 or k141_367_21.
- ATP [cytosol] + H2O [cytosol] + Protoheme [periplasm] => ADP [cytosol] + H+ [cytosol] + Protoheme [cytosol] + Phosphate [cytosol]. Protoheme transport via ABC system  periplasm to cytosol, encoded by k141_1218_123 and k141_3423_160.
- ATP [cytosol] + H2O [cytosol] + Protoheme [cytosol] => ADP [cytosol] + H+ [cytosol] + Protoheme [periplasm] + Phosphate [cytosol]. Protoheme transport via ABC system (periplasm) (EC 3.6.3.41), encoded by k141_4086_50.
- ATP [cytosol] + H2O [cytosol] + Spermidine [periplasm] => ADP [cytosol] + H+ [cytosol] + Phosphate [cytosol] + Spermidine [cytosol]. Spermidine transport via ABC system (periplasm) (EC 3.6.3.31), encoded by k141_1568_35 or (k141_1568_35 and k141_1568_36) or (k141_1568_35 and k141_1568_36 and k141_1568_37).
- H+ [periplasm] + Spermidine [cytosol] => H+ [cytosol] + Spermidine [periplasm]. Spermidine transport out via proton antiport (periplasm), no gene assigned.